A KEGG organism pathway
Organism: Desulforamulus reducens (Prokaryotes > Bacteria > Clostridia > Desulforamulus) (part 3 of 5)
Genes are placed on KEGG's reference pathway by orthology. The organism may not use every step.

## Reaction sequence 44 (genes listed for only part of it)
5) (S)-Malate <=> Fumarate. Reaction R01082 (Dred_1872, Dred_1871), as in step 9 of reaction sequence 43.
6) Fumarate <=> Succinate. Reaction R02164 (Dred_1869, Dred_1868, Dred_1870), as in step 8 of reaction sequence 43.
7) Succinate <=> Succinyl-CoA. Reaction R00405. No gene is listed for this step.
8) Succinyl-CoA <=> 2-Oxoglutarate. Reaction R01197 (Dred_0047, Dred_2825, Dred_0048, Dred_2824, Dred_0050, Dred_2822, Dred_0049, Dred_2823), as in the alternative to steps 4-5 of reaction sequence 43.
9) 2-Oxoglutarate <=> Isocitrate. Reaction R00267 (Dred_3254), as in step 3 of reaction sequence 43.
10) Isocitrate <=> cis-Aconitate. Reaction R01900. No gene is listed for this step.
11) cis-Aconitate <=> Citrate. Reaction R01325. No gene is listed for this step.
12) Citrate <=> (3S)-Citryl-CoA. Reaction R01322. No gene is listed for this step.
13) (3S)-Citryl-CoA <=> Oxaloacetate + Acetyl-CoA. Reaction R00354. No gene is listed for this step.

## Reaction sequence 45 (genes listed for only part of it)
1) Sulfur-carrier protein <=> Adenylyl-[sulfur-carrier protein]. Sulfur-carrier protein + ATP <=> Adenylyl-[sulfur-carrier protein] + Diphosphate (R07459, EC 2.7.7.73). Catalysed by sulfur carrier protein ThiS adenylyltransferase: Dred_0075.
2) Adenylyl-[sulfur-carrier protein] <=> Thiocarboxy-[sulfur-carrier protein]. Reaction R07461. No gene is listed for this step.
3) New starting compound: L-Tyrosine <=> Iminoglycine. L-Tyrosine + S-Adenosyl-L-methionine + Reduced acceptor <=> Iminoglycine + 4-Cresol + 5'-Deoxyadenosine + L-Methionine + Acceptor (R10246, EC 4.1.99.19). Catalysed by 2-iminoacetate synthase: Dred_0074, Dred_2150.
4) 1-Deoxy-D-xylulose 5-phosphate + Iminoglycine + Thiocarboxy-[sulfur-carrier protein] <=> 2-[(2R,5Z)-2-Carboxy-4-methylthiazol-5(2H)-ylidene]ethyl phosphate. 1-Deoxy-D-xylulose 5-phosphate + Iminoglycine + Thiocarboxy-[sulfur-carrier protein] <=> 2-[(2R,5Z)-2-Carboxy-4-methylthiazol-5(2H)-ylidene]ethyl phosphate + Sulfur-carrier protein + 2 H2O (R10247, EC 2.8.1.10). Catalysed by thiazole synthase: Dred_0073.
5) 2-[(2R,5Z)-2-Carboxy-4-methylthiazol-5(2H)-ylidene]ethyl phosphate <=> 2-(2-Carboxy-4-methylthiazol-5-yl)ethyl phosphate. Reaction R09977. No gene is listed for this step.
6) New starting compound: Aminoimidazole ribotide <=> 4-Amino-2-methyl-5-(phosphooxymethyl)pyrimidine. Aminoimidazole ribotide + S-Adenosyl-L-methionine <=> 4-Amino-2-methyl-5-(phosphooxymethyl)pyrimidine + 5'-Deoxyadenosine + L-Methionine + Formate + CO (R03472, EC 4.1.99.17). Catalysed by phosphomethylpyrimidine synthase: Dred_2890.
7) 4-Amino-2-methyl-5-(phosphooxymethyl)pyrimidine <=> 4-Amino-5-hydroxymethyl-2-methylpyrimidine diphosphate. Reaction R04509 (Dred_0071), as in step 3 of reaction sequence 29.
8) 4-Amino-5-hydroxymethyl-2-methylpyrimidine diphosphate + 2-(2-Carboxy-4-methylthiazol-5-yl)ethyl phosphate <=> Thiamin monophosphate. 4-Amino-5-hydroxymethyl-2-methylpyrimidine diphosphate + 2-(2-Carboxy-4-methylthiazol-5-yl)ethyl phosphate <=> Thiamin monophosphate + Diphosphate + CO2 (R10712, EC 2.5.1.3). Catalysed by thiamine-phosphate pyrophosphorylase: Dred_0076, Dred_0593.
9) Thiamin monophosphate <=> Thiamin diphosphate. ATP + Thiamin monophosphate <=> ADP + Thiamin diphosphate (R00617, EC 2.7.4.16). Catalysed by thiamine-monophosphate kinase: Dred_2889.

## Reaction sequence 46 (genes listed for only part of it)
1) L-Aspartate <=> 4-Phospho-L-aspartate. Reaction R00480 (Dred_1167, Dred_1940), as in step 1 of reaction sequence 7.
2) 4-Phospho-L-aspartate <=> L-Aspartate 4-semialdehyde. Reaction R02291 (Dred_1941), as in step 2 of reaction sequence 7.
3) L-Aspartate 4-semialdehyde <=> L-Homoserine. Reaction R01773 (Dred_1165), as in step 3 of reaction sequence 12. Alternatively: Reaction R01775 (Dred_1165), as in step 3 of reaction sequence 12.
4) L-Homoserine <=> O-Succinyl-L-homoserine. Reaction R01777. No gene is listed for this step.
5) O-Succinyl-L-homoserine <=> L-Cystathionine. Reaction R03260. No gene is listed for this step.
6) From the product of step 3: L-Homoserine <=> O-Phospho-L-homoserine. Reaction R01771 (Dred_1166), as in step 4 of reaction sequence 12.
7) O-Phospho-L-homoserine <=> L-Cystathionine. Reaction R13363. No gene is listed for this step.
8) L-Cystathionine <=> L-Homocysteine. Reaction R01286. No gene is listed for this step.
9) L-Homocysteine <=> L-Methionine. 5-Methyltetrahydrofolate + L-Homocysteine <=> Tetrahydrofolate + L-Methionine (R00946, EC 2.1.1.13). Catalysed by 5-methyltetrahydrofolate--homocysteine methyltransferase: Dred_2207; methionine synthase / methylenetetrahydrofolate reductase (NADH): Dred_1750. Alternatively: 5-Methyltetrahydropteroyltri-L-glutamate + L-Homocysteine <=> Tetrahydropteroyltri-L-glutamate + L-Methionine (R04405, EC 2.1.1.14). Catalysed by 5-methyltetrahydropteroyltriglutamate--homocysteine methyltransferase: Dred_1751.

## Reaction sequence 47 (genes listed for only part of it)
1) L-Glutamyl-tRNA(Glu) <=> (S)-4-Amino-5-oxopentanoate. L-Glutamyl-tRNA(Glu) + NADPH + H+ <=> (S)-4-Amino-5-oxopentanoate + tRNA(Glu) + NADP+ (R04109, EC 1.2.1.70). Catalysed by glutamyl-tRNA reductase: Dred_2164.
2) (S)-4-Amino-5-oxopentanoate <=> 5-Aminolevulinate. 5-Aminolevulinate <=> (S)-4-Amino-5-oxopentanoate (R02272, EC 5.4.3.8). Catalysed by glutamate-1-semialdehyde 2,1-aminomutase: Dred_2156.
3) 5-Aminolevulinate <=> Porphobilinogen. 2 5-Aminolevulinate <=> Porphobilinogen + 2 H2O (R00036, EC 4.2.1.24). Catalysed by porphobilinogen synthase: Dred_2160.
4) Porphobilinogen <=> Hydroxymethylbilane. 4 Porphobilinogen + H2O <=> Hydroxymethylbilane + 4 Ammonia (R00084, EC 2.5.1.61). Catalysed by hydroxymethylbilane synthase: Dred_2163.
5) Hydroxymethylbilane <=> Uroporphyrinogen III. Hydroxymethylbilane <=> Uroporphyrinogen III + H2O (R03165, EC 4.2.1.75). Catalysed by uroporphyrinogen III methyltransferase / synthase: Dred_2162.
6) Uroporphyrinogen III <=> Precorrin 2. Reaction R03194 (Dred_2162), as in step 1 of reaction sequence 2.
7) Precorrin 2 <=> Sirohydrochlorin. Reaction R03947 (Dred_2165), as in step 2 of reaction sequence 2.
8) Sirohydrochlorin <=> Siroheme. Reaction R02864. No gene is listed for this step.

## Reaction sequence 48 (genes listed for only part of it)
1) Uroporphyrinogen III <=> Precorrin 2. Reaction R03194 (Dred_2162), as in step 1 of reaction sequence 2.
2) Precorrin 2 <=> Precorrin 3A. S-Adenosyl-L-methionine + Precorrin 2 <=> S-Adenosyl-L-homocysteine + Precorrin 3A + H+ (R03948, EC 2.1.1.130). Catalysed by precorrin-2/cobalt-factor-2 C20-methyltransferase: Dred_2735.
3) Precorrin 3A <=> Precorrin 3B. Reaction R05217. No gene is listed for this step.
4) Precorrin 3B <=> Precorrin 4. S-Adenosyl-L-methionine + Precorrin 3B <=> S-Adenosyl-L-homocysteine + Precorrin 4 (R05180, EC 2.1.1.131). Catalysed by precorrin-3B C17-methyltransferase / cobalt-factor III methyltransferase: Dred_2709.
5) Precorrin 4 <=> Precorrin 5. S-Adenosyl-L-methionine + Precorrin 4 <=> S-Adenosyl-L-homocysteine + Precorrin 5 (R05181, EC 2.1.1.133). Catalysed by precorrin-4/cobalt-precorrin-4 C11-methyltransferase: Dred_2711.
6) Precorrin 5 <=> Precorrin 6X. Reaction R05219. No gene is listed for this step.
7) Precorrin 6X <=> Precorrin 6Y. Precorrin 6Y + NADP+ <=> Precorrin 6X + NADPH + H+ (R05150, EC 1.3.1.54). Catalysed by precorrin-6A/cobalt-precorrin-6A reductase: Dred_2708.
8) Precorrin 6Y <=> Precorrin 8X. Reaction R05149. No gene is listed for this step.
9) Precorrin 8X <=> Hydrogenobyrinate (R05177, EC 5.4.99.61). Catalysed by precorrin-8X/cobalt-precorrin-8 methylmutase: Dred_2706.
10) Hydrogenobyrinate <=> Hydrogenobyrinate a,c diamide. Hydrogenobyrinate + 2 L-Glutamine + 2 ATP + 2 H2O <=> Hydrogenobyrinate a,c diamide + 2 Orthophosphate + 2 L-Glutamate + 2 ADP (R05224, EC 6.3.5.9). Catalysed by cobyrinic acid a,c-diamide synthase: Dred_2715, Dred_3196.
11) Hydrogenobyrinate a,c diamide <=> Cob(II)yrinate a,c diamide. Reaction R05227. No gene is listed for this step.

## Reaction sequence 49 (genes listed for only part of it)
1) GTP <=> Formamidopyrimidine nucleoside triphosphate. Reaction R00428 (Dred_1758), as in step 1 of reaction sequence 40.
2) Formamidopyrimidine nucleoside triphosphate <=> 2,5-Diaminopyrimidine nucleoside triphosphate. Reaction R05046 (Dred_1758), as in step 2 of reaction sequence 40.
3) 2,5-Diaminopyrimidine nucleoside triphosphate <=> 2,5-Diamino-6-(5'-triphosphoryl-3',4'-trihydroxy-2'-oxopentyl)-amino-4-oxopyrimidine. Reaction R05048 (Dred_1758), as in step 3 of reaction sequence 40.
4) 2,5-Diamino-6-(5'-triphosphoryl-3',4'-trihydroxy-2'-oxopentyl)-amino-4-oxopyrimidine <=> 7,8-Dihydroneopterin 3'-triphosphate. Reaction R04639 (Dred_1758), as in step 4 of reaction sequence 40.
5) 7,8-Dihydroneopterin 3'-triphosphate <=> 6-Carboxy-5,6,7,8-tetrahydropterin. 7,8-Dihydroneopterin 3'-triphosphate + H2O <=> 6-Carboxy-5,6,7,8-tetrahydropterin + Acetaldehyde + Triphosphate (R09959, EC 4.1.2.50). Catalysed by 6-pyruvoyltetrahydropterin/6-carboxytetrahydropterin synthase: Dred_1754.
6) 6-Carboxy-5,6,7,8-tetrahydropterin <=> 7-Carboxy-7-carbaguanine. 6-Carboxy-5,6,7,8-tetrahydropterin <=> 7-Carboxy-7-carbaguanine + Ammonia (R10002, EC 4.3.99.3). Catalysed by 7-carboxy-7-deazaguanine synthase: Dred_1757.
7) 7-Carboxy-7-carbaguanine <=> 7-Cyano-7-carbaguanine. 2 ATP + Ammonia + 7-Carboxy-7-carbaguanine <=> 2 AMP + 2 Diphosphate + 7-Cyano-7-carbaguanine (R09978, EC 6.3.4.20). Catalysed by 7-cyano-7-deazaguanine synthase: Dred_1755.
8) 7-Cyano-7-carbaguanine <=> 7-Aminomethyl-7-carbaguanine. Reaction R07605. No gene is listed for this step.

## Reaction sequence 50
1) L-Glutamine <=> Carbamoyl phosphate. 2 ATP + L-Glutamine + HCO3- + H2O <=> 2 ADP + Orthophosphate + L-Glutamate + Carbamoyl phosphate (R00575, EC 6.3.5.5). Catalysed by carbamoyl-phosphate synthase large subunit: Dred_0275, Dred_1684, Dred_2232; carbamoyl-phosphate synthase small subunit: Dred_1683.
2) Carbamoyl phosphate <=> N-Carbamoyl-L-aspartate. Carbamoyl phosphate + L-Aspartate <=> Orthophosphate + N-Carbamoyl-L-aspartate (R01397, EC 2.1.3.2). Catalysed by aspartate carbamoyltransferase catalytic subunit: Dred_1681.
3) N-Carbamoyl-L-aspartate <=> (S)-Dihydroorotate. (S)-Dihydroorotate + H2O <=> N-Carbamoyl-L-aspartate (R01993, EC 3.5.2.3). Catalysed by dihydroorotase: Dred_1682.
4) (S)-Dihydroorotate <=> Orotate. (S)-Dihydroorotate + NAD+ <=> Orotate + H+ + NADH (R01869, EC 1.3.1.14). Catalysed by dihydroorotate dehydrogenase electron transfer subunit: Dred_1685; dihydroorotate dehydrogenase (NAD+) catalytic subunit: Dred_1686.
5) Orotate + 5-Phospho-alpha-D-ribose 1-diphosphate <=> Orotidine 5'-phosphate. Orotidine 5'-phosphate + Diphosphate <=> Orotate + 5-Phospho-alpha-D-ribose 1-diphosphate (R01870, EC 2.4.2.10). Catalysed by orotate phosphoribosyltransferase: Dred_1689.
6) Orotidine 5'-phosphate <=> UMP. Orotidine 5'-phosphate <=> UMP + CO2 (R00965, EC 4.1.1.23). Catalysed by orotidine-5'-phosphate decarboxylase: Dred_1687.

## Reaction sequence 51 (genes listed for only part of it)
1) Malonyl-[acyl-carrier protein] <=> Malonyl-[acp] methyl ester. Reaction R09543. No gene is listed for this step.
2) Malonyl-[acp] methyl ester <=> 3-Ketoglutaryl-[acp] methyl ester. Malonyl-[acp] methyl ester + Malonyl-[acyl-carrier protein] <=> 3-Ketoglutaryl-[acp] methyl ester + CO2 + Acyl-carrier protein (R10115, EC 2.3.1.179). Catalysed by 3-oxoacyl-[acyl-carrier-protein] synthase II: Dred_2070.
3) 3-Ketoglutaryl-[acp] methyl ester <=> 3-Hydroxyglutaryl-[acp] methyl ester. 3-Ketoglutaryl-[acp] methyl ester + NADPH + H+ <=> 3-Hydroxyglutaryl-[acp] methyl ester + NADP+ (R10116, EC 1.1.1.100). Catalysed by 3-oxoacyl-[acyl-carrier protein] reductase: Dred_2072.
4) 3-Hydroxyglutaryl-[acp] methyl ester <=> Enoylglutaryl-[acp] methyl ester. 3-Hydroxyglutaryl-[acp] methyl ester <=> Enoylglutaryl-[acp] methyl ester + H2O (R10117, EC 4.2.1.59). Catalysed by 3-hydroxyacyl-[acyl-carrier-protein] dehydratase: Dred_3103.
5) Enoylglutaryl-[acp] methyl ester <=> Glutaryl-[acp] methyl ester. Reaction R10118. No gene is listed for this step.
6) Glutaryl-[acp] methyl ester <=> 3-Ketopimeloyl-[acp] methyl ester. Glutaryl-[acp] methyl ester + Malonyl-[acyl-carrier protein] <=> 3-Ketopimeloyl-[acp] methyl ester + CO2 + Acyl-carrier protein (R10119, EC 2.3.1.179). Catalysed by 3-oxoacyl-[acyl-carrier-protein] synthase II: Dred_2070.
7) 3-Ketopimeloyl-[acp] methyl ester <=> 3-Hydroxypimeloyl-[acp] methyl ester. 3-Ketopimeloyl-[acp] methyl ester + NADPH + H+ <=> 3-Hydroxypimeloyl-[acp] methyl ester + NADP+ (R10120, EC 1.1.1.100). Catalysed by 3-oxoacyl-[acyl-carrier protein] reductase: Dred_2072.
8) 3-Hydroxypimeloyl-[acp] methyl ester <=> Enoylpimeloyl-[acp] methyl ester. 3-Hydroxypimeloyl-[acp] methyl ester <=> Enoylpimeloyl-[acp] methyl ester + H2O (R10121, EC 4.2.1.59). Catalysed by 3-hydroxyacyl-[acyl-carrier-protein] dehydratase: Dred_3103.
9) Enoylpimeloyl-[acp] methyl ester <=> Pimeloyl-[acyl-carrier protein] methyl ester. Reaction R10122. No gene is listed for this step.
10) Pimeloyl-[acyl-carrier protein] methyl ester <=> Pimeloyl-[acyl-carrier protein]. Reaction R09725. No gene is listed for this step.

## Reaction sequence 52 (genes listed for only part of it)
1) CO2 <=> CO. CO + H2O + 2 Oxidized ferredoxin <=> CO2 + 2 Reduced ferredoxin + 2 H+ (R07157, EC 1.2.7.4). Catalysed by anaerobic carbon-monoxide dehydrogenase catalytic subunit: Dred_0652.
2) From the substrate of step 1: CO2 <=> Formate. Reaction R00134 or R12754. No gene is listed for this step.
3) Formate + Tetrahydrofolate <=> 10-Formyltetrahydrofolate. Reaction R00943 (Dred_0129), as in step 4 of reaction sequence 22.
4) 10-Formyltetrahydrofolate <=> 5,10-Methenyltetrahydrofolate. Reaction R01655 (Dred_1073, Dred_1074), as in step 3 of reaction sequence 22.
5) 5,10-Methenyltetrahydrofolate <=> 5,10-Methylenetetrahydrofolate. Reaction R01220 (Dred_1073), as in step 2 of reaction sequence 22.
6) 5,10-Methylenetetrahydrofolate <=> 5-Methyltetrahydrofolate. 5-Methyltetrahydrofolate + NAD+ <=> 5,10-Methylenetetrahydrofolate + NADH + H+ (R07168, EC 1.5.1.54). Catalysed by methylenetetrahydrofolate reductase (NADH): Dred_2192; methionine synthase / methylenetetrahydrofolate reductase (NADH): Dred_1750.
7) CO + 5-Methyltetrahydrofolate => Tetrahydrofolate + Acetyl-CoA. Reaction R02289 then R08433 or R10243. No gene is listed for this step.

## Reaction sequence 53 (genes listed for only part of it)
1) UDP <=> dUDP. Reaction R02018. No gene is listed for this step.
2) dUDP <=> dUTP. ATP + dUDP <=> ADP + dUTP (R02331, EC 2.7.4.6). Catalysed by nucleoside-diphosphate kinase: Dred_0127.
3) dUTP <=> dUMP. dUTP + H2O <=> dUMP + Diphosphate (R02100, EC 3.6.1.23). Catalysed by dUTP diphosphatase: Dred_0491.
4) dUMP <=> dTMP. 5,10-Methylenetetrahydrofolate + dUMP + NADPH + H+ <=> Tetrahydrofolate + dTMP + NADP+ (R06613, EC 2.1.1.148). Catalysed by thymidylate synthase (FAD): Dred_0195, Dred_1200.
5) dTMP <=> dTDP. ATP + dTMP <=> ADP + dTDP (R02094, EC 2.7.4.9). Catalysed by dTMP kinase: Dred_0059.
6) dTDP <=> dTTP. ATP + dTDP <=> ADP + dTTP (R02093, EC 2.7.4.6). Catalysed by nucleoside-diphosphate kinase: Dred_0127.

## Reaction sequence 54 (genes listed for only part of it)
1) Chorismate <=> 3-[(1-Carboxyvinyl)oxy]benzoate. Chorismate <=> 3-[(1-Carboxyvinyl)oxy]benzoate + H2O (R10666, EC 4.2.1.151). Catalysed by chorismate dehydratase: Dred_2194.
2) 3-[(1-Carboxyvinyl)oxy]benzoate <=> 6-Amino-6-deoxyfutalosine. S-Adenosyl-L-methionine + 3-[(1-Carboxyvinyl)oxy]benzoate + H2O <=> 6-Amino-6-deoxyfutalosine + L-Methionine + HCO3- (R10667, EC 2.5.1.120). Catalysed by aminodeoxyfutalosine synthase: Dred_2195.
3) 6-Amino-6-deoxyfutalosine <=> Futalosine. Reaction R10695. No gene is listed for this step.
4) Futalosine <=> Dehypoxanthine futalosine. Futalosine + H2O <=> Dehypoxanthine futalosine + Hypoxanthine (R08587, EC 3.2.2.26). Catalysed by futalosine hydrolase: Dred_3235.
5) Dehypoxanthine futalosine <=> Cyclic dehypoxanthine futalosine. Dehypoxanthine futalosine + S-Adenosyl-L-methionine <=> Cyclic dehypoxanthine futalosine + 5'-Deoxyadenosine + L-Methionine (R08588, EC 1.21.98.1). Catalysed by cyclic dehypoxanthinyl futalosine synthase: Dred_2193.
6) Cyclic dehypoxanthine futalosine <=> 1,4-Dihydroxy-6-naphthoate. Cyclic dehypoxanthine futalosine <=> 1,4-Dihydroxy-6-naphthoate + Glycerone (R08589, EC 4.1.99.29). Catalysed by 5,8-dihydroxy-2-naphthoate synthase: Dred_3234.

## Reaction sequence 55 (genes listed for only part of it)
1) ADP <=> dADP. Reaction R02017. No gene is listed for this step.
2) dADP <=> dATP. ATP + dADP <=> ADP + dATP (R01137, EC 2.7.4.6). Catalysed by nucleoside-diphosphate kinase: Dred_0127.
3) New starting compound: GDP <=> dGDP. Reaction R02019. No gene is listed for this step.
4) dGDP <=> dGTP. ATP + dGDP <=> ADP + dGTP (R01857, EC 2.7.4.6). Catalysed by nucleoside-diphosphate kinase: Dred_0127.
5) New starting compound: CDP <=> dCDP. Reaction R02024. No gene is listed for this step.
6) dCDP <=> dCTP. ATP + dCDP <=> ADP + dCTP (R02326, EC 2.7.4.6). Catalysed by nucleoside-diphosphate kinase: Dred_0127.
7) New starting compound: UDP <=> dUDP. Reaction R02018. No gene is listed for this step.
8) dUDP <=> dUTP. Reaction R02331 (Dred_0127), as in step 2 of reaction sequence 53.

## Reaction sequence 56 (genes listed for only part of it)
1) Acetyl-CoA <=> Malonyl-CoA. ATP + Acetyl-CoA + HCO3- <=> ADP + Orthophosphate + Malonyl-CoA (R00742, EC 6.4.1.2). Catalysed by acetyl-CoA carboxylase, biotin carboxylase subunit: Dred_1065; acetyl-CoA carboxylase carboxyl transferase subunit alpha: Dred_2314; acetyl-CoA carboxylase carboxyl transferase subunit beta: Dred_2315.
2) Malonyl-CoA <=> Malonyl-[acyl-carrier protein]. Malonyl-CoA + Acyl-carrier protein <=> CoA + Malonyl-[acyl-carrier protein] (R01626, EC 2.3.1.39). Catalysed by [acyl-carrier-protein] S-malonyltransferase: Dred_2073.
3) From the substrate of step 1: Acetyl-CoA <=> Acetyl-[acyl-carrier protein]. Reaction R01624. No gene is listed for this step.
4) Acetyl-[acyl-carrier protein] + Malonyl-[acyl-carrier protein] <=> Acetoacetyl-[acp]. Reaction R04355 (Dred_2070), as in step 1 of reaction sequence 1.
* Alternative to steps 3-4: Acetyl-CoA + Malonyl-[acyl-carrier protein] <=> Acetoacetyl-[acp]. Acetyl-CoA + Malonyl-[acyl-carrier protein] <=> Acetoacetyl-[acp] + CoA + CO2 (R10707, EC 2.3.1.180). Catalysed by 3-oxoacyl-[acyl-carrier-protein] synthase III: Dred_2075.

## Reaction sequence 57
1) Sulfate <=> Adenylyl sulfate. ATP + Sulfate <=> Diphosphate + Adenylyl sulfate (R00529, EC 2.7.7.4). Catalysed by sulfate adenylyltransferase: Dred_0635.
2) Adenylyl sulfate <=> Sulfite. AMP + Sulfite + FAD <=> Adenylyl sulfate + FADH2 (R08553, EC 1.8.99.2). Catalysed by adenylylsulfate reductase, subunit A: Dred_0637; adenylylsulfate reductase, subunit B: Dred_0636.
3) Sulfite <=> Protein-trisulfide. Protein-trisulfide + NAD+ + 3 H2O <=> Protein dithiol + Sulfite + NADH + H+ (R00861, EC 1.8.1.22). Catalysed by dissimilatory sulfite reductase alpha subunit: Dred_3187; dissimilatory sulfite reductase beta subunit: Dred_3186.
4) Protein-trisulfide <=> Hydrogen sulfide. Hydrogen sulfide + Protein dithiol + 2 p-Benzoquinone <=> Protein-trisulfide + 2 Hydroquinone (R13227, EC 1.8.5.10). Catalysed by [DsrC]-trisulfide reductase subunit M: Dred_3199; [DsrC]-trisulfide reductase subunit K: Dred_3198.

## Reaction sequence 58 (genes listed for only part of it)
1) GTP <=> (8S)-3',8-Cyclo-7,8-dihydroguanosine 5'-triphosphate. GTP + S-Adenosyl-L-methionine + Reduced acceptor <=> (8S)-3',8-Cyclo-7,8-dihydroguanosine 5'-triphosphate + 5'-Deoxyadenosine + L-Methionine + Acceptor (R09394, EC 4.1.99.22). Catalysed by GTP 3',8-cyclase: Dred_2268.
2) (8S)-3',8-Cyclo-7,8-dihydroguanosine 5'-triphosphate <=> Precursor Z. (8S)-3',8-Cyclo-7,8-dihydroguanosine 5'-triphosphate + H2O <=> Precursor Z + Diphosphate (R11372, EC 4.6.1.17). Catalysed by cyclic pyranopterin monophosphate synthase: Dred_2267.
3) Precursor Z <=> Molybdopterin. Reaction R09395. No gene is listed for this step.
4) Molybdopterin <=> Adenylated molybdopterin. ATP + Molybdopterin <=> Diphosphate + Adenylated molybdopterin (R09726, EC 2.7.7.75). Catalysed by molybdopterin adenylyltransferase: Dred_2875.
5) Adenylated molybdopterin <=> Molybdoenzyme molybdenum cofactor. Adenylated molybdopterin + Molybdate <=> Molybdoenzyme molybdenum cofactor + AMP + H2O (R09735, EC 2.10.1.1). Catalysed by molybdopterin molybdotransferase: Dred_2878, Dred_2879.

## Reaction sequence 59 (genes listed for only part of it)
1) AMP <=> IMP. Reaction R00181. No gene is listed for this step.
2) IMP <=> Inosine. IMP + H2O <=> Inosine + Orthophosphate (R01126, EC 3.1.3.5). Catalysed by 5'/3'-nucleotidase: Dred_1760.
3) From the substrate of step 1: AMP <=> Adenosine. AMP + H2O <=> Adenosine + Orthophosphate (R00183, EC 3.1.3.5). Catalysed by 5'/3'-nucleotidase: Dred_1760.
4) Adenosine <=> Inosine. Adenosine + H2O <=> Inosine + Ammonia (R01560, EC 3.5.4.4). Catalysed by purine-nucleoside/S-methyl-5'-thioadenosine phosphorylase / adenosine deaminase: Dred_0706.
5) Inosine <=> Hypoxanthine. Inosine + Orthophosphate <=> Hypoxanthine + alpha-D-Ribose 1-phosphate (R01863, EC 2.4.2.1). Catalysed by purine-nucleoside/S-methyl-5'-thioadenosine phosphorylase / adenosine deaminase: Dred_0706.
6) Hypoxanthine <=> Xanthine. Reaction R01768 or R01769. No gene is listed for this step.
7) Xanthine <=> Urate. Reaction R02103 or R02107. No gene is listed for this step.

## Reaction sequence 60
1) Chorismate <=> Prephenate (R01715, EC 5.4.99.5). Catalysed by chorismate mutase: Dred_1146; chorismate mutase: Dred_1164; chorismate mutase / prephenate dehydratase: Dred_0783.
2) Prephenate <=> Phenylpyruvate. Prephenate <=> Phenylpyruvate + H2O + CO2 (R01373, EC 4.2.1.51). Catalysed by chorismate mutase / prephenate dehydratase: Dred_0783.
3) Phenylpyruvate <=> L-Phenylalanine. L-Phenylalanine + 2-Oxoglutarate <=> Phenylpyruvate + L-Glutamate (R00694, EC 2.6.1.1, 2.6.1.9). Catalysed by aspartate aminotransferase: Dred_1696; histidinol-phosphate aminotransferase: Dred_2354; aspartate aminotransferase: Dred_1148.

## Reaction sequence 61
1) Chorismate <=> Prephenate. Reaction R01715 (Dred_1146, Dred_1164, Dred_0783), as in step 1 of reaction sequence 60.
2) Prephenate <=> 3-(4-Hydroxyphenyl)pyruvate. Prephenate + NAD+ <=> 3-(4-Hydroxyphenyl)pyruvate + CO2 + NADH + H+ (R01728, EC 1.3.1.12). Catalysed by prephenate dehydrogenase: Dred_1150.
3) 3-(4-Hydroxyphenyl)pyruvate <=> L-Tyrosine. L-Tyrosine + 2-Oxoglutarate <=> 3-(4-Hydroxyphenyl)pyruvate + L-Glutamate (R00734, EC 2.6.1.1, 2.6.1.9). Catalysed by aspartate aminotransferase: Dred_1696; histidinol-phosphate aminotransferase: Dred_2354; aspartate aminotransferase: Dred_1148.

## Reaction sequence 62 (genes listed for only part of it)
1) Phosphoenolpyruvate <=> (2R)-O-Phospho-3-sulfolactate. (2R)-O-Phospho-3-sulfolactate <=> Sulfite + Phosphoenolpyruvate (R07476, EC 4.4.1.19). Catalysed by phosphosulfolactate synthase: Dred_1677.
2) (2R)-O-Phospho-3-sulfolactate <=> (2R)-3-Sulfolactate. (2R)-O-Phospho-3-sulfolactate + H2O <=> (2R)-3-Sulfolactate + Orthophosphate (R05789, EC 3.1.3.71). Catalysed by 2-phosphosulfolactate phosphatase: Dred_2444.
3) (2R)-3-Sulfolactate <=> 3-Sulfopyruvate. (2R)-3-Sulfolactate + NAD+ <=> 3-Sulfopyruvate + NADH + H+ (R07136, EC 1.1.1.37). Catalysed by malate dehydrogenase: Dred_1867.
4) 3-Sulfopyruvate <=> Sulfoacetaldehyde. Reaction R05774. No gene is listed for this step.
5) Sulfoacetaldehyde <=> Coenzyme M. Reaction R09153. No gene is listed for this step.

## Reaction sequence 63 (genes listed for only part of it)
1) Pyruvate <=> (R)-2-Methylmalate. Reaction R07399. No gene is listed for this step.
2) (R)-2-Methylmalate <=> 2-Methylmaleate. (R)-2-Methylmalate <=> 2-Methylmaleate + H2O (R03896, EC 4.2.1.35). Catalysed by 3-isopropylmalate/(R)-2-methylmalate dehydratase large subunit: Dred_0286, Dred_2338; 3-isopropylmalate/(R)-2-methylmalate dehydratase small subunit: Dred_0287, Dred_2337.
3) 2-Methylmaleate <=> D-erythro-3-Methylmalate. 2-Methylmaleate + H2O <=> D-erythro-3-Methylmalate (R03898, EC 4.2.1.35). Catalysed by 3-isopropylmalate/(R)-2-methylmalate dehydratase large subunit: Dred_0286, Dred_2338; 3-isopropylmalate/(R)-2-methylmalate dehydratase small subunit: Dred_0287, Dred_2337.
4) D-erythro-3-Methylmalate <=> 2-Oxobutanoate. 2-Oxobutanoate + CO2 + NADH + H+ <=> D-erythro-3-Methylmalate + NAD+ (R00994, EC 1.1.1.85). Catalysed by 3-isopropylmalate dehydrogenase: Dred_0288.

## Reaction sequence 64 (genes listed for only part of it)
1) 3-Phospho-D-glycerate <=> 3-Phosphonooxypyruvate. 3-Phospho-D-glycerate + NAD+ <=> 3-Phosphonooxypyruvate + NADH + H+ (R01513, EC 1.1.1.95). Catalysed by D-3-phosphoglycerate dehydrogenase / 2-oxoglutarate reductase: Dred_0014.
2) 3-Phosphonooxypyruvate <=> O-Phospho-L-serine. Reaction R04173. No gene is listed for this step.
3) O-Phospho-L-serine <=> L-Serine. O-Phospho-L-serine + H2O <=> L-Serine + Orthophosphate (R00582, EC 3.1.3.3). Catalysed by phosphoserine phosphatase: Dred_1908.

## Reaction sequence 65 (genes listed for only part of it)
1) L-Methionine <=> S-Adenosyl-L-methionine. Orthophosphate + Diphosphate + S-Adenosyl-L-methionine <=> ATP + L-Methionine + H2O (R00177, EC 2.5.1.6). Catalysed by S-adenosylmethionine synthetase: Dred_3096.
2) S-Adenosyl-L-methionine <=> S-Adenosyl-L-homocysteine. Reaction R04858. No gene is listed for this step.
3) S-Adenosyl-L-homocysteine <=> L-Homocysteine. S-Adenosyl-L-homocysteine + H2O <=> Adenosine + L-Homocysteine (R00192, EC 3.13.2.1). Catalysed by adenosylhomocysteinase: Dred_2063.
4) L-Serine + L-Homocysteine <=> L-Cystathionine. Reaction R01290. No gene is listed for this step.

## Reaction sequence 66
1) Starch <=> D-Glucose 1-phosphate. Starch + Orthophosphate <=> Amylose + D-Glucose 1-phosphate (R02111, EC 2.4.1.1). Catalysed by glycogen phosphorylase: Dred_0443, Dred_1364; 4-alpha-glucanotransferase: Dred_1459.
2) D-Glucose 1-phosphate <=> D-Glucose 6-phosphate (R08639, EC 5.4.2.2). Catalysed by phosphomannomutase / phosphoglucomutase: Dred_1398.

## Reaction sequence 67 (genes listed for only part of it)
1) GMP <=> Guanosine. GMP + H2O <=> Guanosine + Orthophosphate (R01227, EC 3.1.3.5). Catalysed by 5'/3'-nucleotidase: Dred_1760.
2) Guanosine <=> Guanine. Guanosine + Orthophosphate <=> Guanine + alpha-D-Ribose 1-phosphate (R02147, EC 2.4.2.1). Catalysed by purine-nucleoside/S-methyl-5'-thioadenosine phosphorylase / adenosine deaminase: Dred_0706.
3) Guanine <=> Xanthine. Reaction R01676. No gene is listed for this step.
4) Xanthine <=> Urate. Reaction R02103 or R02107. No gene is listed for this step.

## Reaction sequence 68 (genes listed for only part of it)
1) D-Glucose 1-phosphate <=> CDP-glucose. CTP + D-Glucose 1-phosphate <=> Diphosphate + CDP-glucose (R00956, EC 2.7.7.33). Catalysed by glucose-1-phosphate cytidylyltransferase: Dred_1897.
2) CDP-glucose <=> CDP-4-dehydro-6-deoxy-D-glucose. CDP-glucose <=> CDP-4-dehydro-6-deoxy-D-glucose + H2O (R02426, EC 4.2.1.45). Catalysed by CDP-glucose 4,6-dehydratase: Dred_1896.
3) CDP-4-dehydro-6-deoxy-D-glucose <=> CDP-4-dehydro-3,6-dideoxy-D-glucose. Reaction R03391 or R03392. No gene is listed for this step.
4) CDP-4-dehydro-3,6-dideoxy-D-glucose <=> CDP-abequose. Reaction R08711. No gene is listed for this step.

## Further reactions
* (S)-3-Hydroxyhexadecanoyl-CoA <=> 3-Oxopalmitoyl-CoA. (S)-3-Hydroxyhexadecanoyl-CoA + NAD+ <=> 3-Oxopalmitoyl-CoA + NADH + H+ (R04737, EC 1.1.1.35). Catalysed by 3-hydroxyacyl-CoA dehydrogenase: Dred_0347.
* 3-Oxopalmitoyl-CoA <=> Tetradecanoyl-CoA + Acetyl-CoA. Tetradecanoyl-CoA + Acetyl-CoA <=> CoA + 3-Oxopalmitoyl-CoA (R03991, EC 2.3.1.16). Catalysed by acetyl-CoA acyltransferase: Dred_0348.
* (S)-3-Hydroxytetradecanoyl-CoA <=> 3-Oxotetradecanoyl-CoA. (S)-3-Hydroxytetradecanoyl-CoA + NAD+ <=> 3-Oxotetradecanoyl-CoA + NADH (R04739, EC 1.1.1.35). Catalysed by 3-hydroxyacyl-CoA dehydrogenase: Dred_0347.
* 3-Oxotetradecanoyl-CoA <=> Lauroyl-CoA + Acetyl-CoA. Lauroyl-CoA + Acetyl-CoA <=> CoA + 3-Oxotetradecanoyl-CoA (R03858, EC 2.3.1.16). Catalysed by acetyl-CoA acyltransferase: Dred_0348.
* (S)-3-Hydroxydodecanoyl-CoA <=> 3-Oxododecanoyl-CoA. (S)-3-Hydroxydodecanoyl-CoA + NAD+ <=> 3-Oxododecanoyl-CoA + NADH + H+ (R04741, EC 1.1.1.35). Catalysed by 3-hydroxyacyl-CoA dehydrogenase: Dred_0347.
* 3-Oxododecanoyl-CoA <=> Decanoyl-CoA + Acetyl-CoA. Decanoyl-CoA + Acetyl-CoA <=> CoA + 3-Oxododecanoyl-CoA (R04742, EC 2.3.1.16). Catalysed by acetyl-CoA acyltransferase: Dred_0348.
* (S)-Hydroxydecanoyl-CoA <=> 3-Oxodecanoyl-CoA. (S)-Hydroxydecanoyl-CoA + NAD+ <=> 3-Oxodecanoyl-CoA + NADH + H+ (R04743, EC 1.1.1.35). Catalysed by 3-hydroxyacyl-CoA dehydrogenase: Dred_0347.
* 3-Oxodecanoyl-CoA <=> Octanoyl-CoA + Acetyl-CoA. Octanoyl-CoA + Acetyl-CoA <=> CoA + 3-Oxodecanoyl-CoA (R03778, EC 2.3.1.16). Catalysed by acetyl-CoA acyltransferase: Dred_0348.
* (S)-3-Hydroxyoctanoyl-CoA <=> 3-Oxooctanoyl-CoA. (S)-3-Hydroxyoctanoyl-CoA + NAD+ <=> 3-Oxooctanoyl-CoA + NADH + H+ (R04745, EC 1.1.1.35). Catalysed by 3-hydroxyacyl-CoA dehydrogenase: Dred_0347.
* 3-Oxooctanoyl-CoA <=> Hexanoyl-CoA + Acetyl-CoA. Hexanoyl-CoA + Acetyl-CoA <=> CoA + 3-Oxooctanoyl-CoA (R04747, EC 2.3.1.16). Catalysed by acetyl-CoA acyltransferase: Dred_0348.
* Hexanoyl-CoA <=> trans-Hex-2-enoyl-CoA. Hexanoyl-CoA + FAD <=> trans-Hex-2-enoyl-CoA + FADH2 (R04751, EC 1.3.8.1). Catalysed by butyryl-CoA dehydrogenase: Dred_1782.
* (S)-Hydroxyhexanoyl-CoA <=> 3-Oxohexanoyl-CoA. (S)-Hydroxyhexanoyl-CoA + NAD+ <=> 3-Oxohexanoyl-CoA + NADH + H+ (R04748, EC 1.1.1.35). Catalysed by 3-hydroxyacyl-CoA dehydrogenase: Dred_0347.
* 3-Oxohexanoyl-CoA <=> Butanoyl-CoA + Acetyl-CoA. Acetyl-CoA + Butanoyl-CoA <=> CoA + 3-Oxohexanoyl-CoA (R01177, EC 2.3.1.16, 2.3.1.9). Catalysed by acetyl-CoA C-acetyltransferase: Dred_0400, Dred_1491, Dred_1784, Dred_1892; acetyl-CoA acyltransferase: Dred_0348.
* Butanoyl-CoA <=> Crotonoyl-CoA. Butanoyl-CoA + FAD <=> FADH2 + Crotonoyl-CoA (R01175, EC 1.3.8.1). Catalysed by butyryl-CoA dehydrogenase: Dred_1782.
* Crotonoyl-CoA <=> (S)-3-Hydroxybutanoyl-CoA. (S)-3-Hydroxybutanoyl-CoA <=> Crotonoyl-CoA + H2O (R03026, EC 4.2.1.150). Catalysed by short-chain-enoyl-CoA hydratase: Dred_0401, Dred_1492, Dred_1781.
* (S)-3-Hydroxybutanoyl-CoA <=> Acetoacetyl-CoA. (S)-3-Hydroxybutanoyl-CoA + NAD+ <=> Acetoacetyl-CoA + NADH + H+ (R01975, EC 1.1.1.35). Catalysed by 3-hydroxyacyl-CoA dehydrogenase: Dred_0347.
* Acetoacetyl-CoA <=> Acetyl-CoA. 2 Acetyl-CoA <=> CoA + Acetoacetyl-CoA (R00238, EC 2.3.1.16, 2.3.1.9). Catalysed by acetyl-CoA C-acetyltransferase: Dred_0400, Dred_1491, Dred_1784, Dred_1892; acetyl-CoA acyltransferase: Dred_0348.
* (R)-Methylmalonyl-CoA <=> Succinyl-CoA (R00833, EC 5.4.99.2). Catalysed by methylmalonyl-CoA mutase, N-terminal domain: Dred_1768; methylmalonyl-CoA mutase, C-terminal domain: Dred_1769, Dred_1771.
* Acetaldehyde <=> Acetyl-CoA. Acetaldehyde + CoA + NAD+ <=> Acetyl-CoA + NADH + H+ (R00228, EC 1.2.1.10). Catalysed by acetaldehyde dehydrogenase (acetylating): Dred_1305, Dred_3266; acetaldehyde dehydrogenase / alcohol dehydrogenase: Dred_1495.
* 3-Oxo-OPC8-CoA <=> OPC6-CoA. OPC6-CoA + Acetyl-CoA <=> CoA + 3-Oxo-OPC8-CoA (R07891, EC 2.3.1.16). Catalysed by acetyl-CoA acyltransferase: Dred_0348.
* 3-Oxo-OPC6-CoA <=> OPC4-CoA. OPC4-CoA + Acetyl-CoA <=> CoA + 3-Oxo-OPC6-CoA (R07895, EC 2.3.1.16). Catalysed by acetyl-CoA acyltransferase: Dred_0348.
* 3-Oxo-OPC4-CoA <=> (+)-7-Isojasmonic acid CoA. (+)-7-Isojasmonic acid CoA + Acetyl-CoA <=> CoA + 3-Oxo-OPC4-CoA (R07899, EC 2.3.1.16). Catalysed by acetyl-CoA acyltransferase: Dred_0348.
* 2-Oxoglutarate + Acetyl-CoA <=> (R)-2-Hydroxybutane-1,2,4-tricarboxylate. Acetyl-CoA + H2O + 2-Oxoglutarate <=> (R)-2-Hydroxybutane-1,2,4-tricarboxylate + CoA (R00271, EC 2.3.3.14). Catalysed by homocitrate synthase NifV: Dred_2339.
* 2-Oxoglutarate <=> L-Glutamate. L-Glutamate + NADP+ + H2O <=> 2-Oxoglutarate + Ammonia + NADPH + H+ (R00248, EC 1.4.1.13). Catalysed by glutamate synthase (NADPH) large chain: Dred_2805; glutamate synthase (NADPH) small chain: Dred_1071, Dred_2804, Dred_2969.
* L-Glutamate <=> L-threo-3-Methylaspartate. L-threo-3-Methylaspartate <=> L-Glutamate (R00262, EC 5.4.99.1). Catalysed by methylaspartate mutase sigma subunit: Dred_2692; methylaspartate mutase epsilon subunit: Dred_2690.
* L-threo-3-Methylaspartate <=> Mesaconate. L-threo-3-Methylaspartate <=> Mesaconate + Ammonia (R03696, EC 4.3.1.2). Catalysed by methylaspartate ammonia-lyase: Dred_2689.
* 5'-Methylthioadenosine <=> S-Methyl-5-thio-D-ribose 1-phosphate. 5'-Methylthioadenosine + Orthophosphate <=> Adenine + S-Methyl-5-thio-D-ribose 1-phosphate (R01402, EC 2.4.2.28). Catalysed by purine-nucleoside/S-methyl-5'-thioadenosine phosphorylase / adenosine deaminase: Dred_0706.
* S-Methyl-5-thio-D-ribose 1-phosphate <=> S-Methyl-5-thio-D-ribulose 1-phosphate (R04420, EC 5.3.1.23). Catalysed by methylthioribose-1-phosphate isomerase: Dred_1773, Dred_2064.
* trans-Anhydromevalonate 5-phosphate <=> Isopentenyl phosphate. trans-Anhydromevalonate 5-phosphate <=> Isopentenyl phosphate + CO2 (R12895, EC 4.1.1.126). Catalysed by flavin prenyltransferase: Dred_2477.
* L-2-Aminoadipate <=> 2-Oxoadipate. L-2-Aminoadipate + 2-Oxoglutarate <=> 2-Oxoadipate + L-Glutamate (R01939, EC 2.6.1.39). Catalysed by 2-aminoadipate transaminase: Dred_2905, Dred_2906.
* alpha-D-Glucose 6-phosphate <=> beta-D-Glucose 6-phosphate (R02739, EC 5.3.1.9). Catalysed by glucose-6-phosphate isomerase: Dred_2902.
* L-Glutamate <=> L-Glutamyl-tRNA(Glu). tRNA(Glu) + L-Glutamate + ATP <=> L-Glutamyl-tRNA(Glu) + Diphosphate + AMP (R05578, EC 6.1.1.24). Catalysed by nondiscriminating glutamyl-tRNA synthetase: Dred_0191.
* Glycolate + Oxygen <=> Glyoxylate + Hydrogen peroxide (R00475, EC 1.1.3.15). Catalysed by glycolate dehydrogenase iron-sulfur subunit: Dred_1372.

The pathway described above: Metabolic pathways - Desulforamulus reducens
KEGG pathway drm01100
